469618.10 (emmamglass/PATHGENN): Glycolysis / Gluconeogenesis
Organism: Fusobacterium varium ATCC 27725
28 reactions and 60 genes.
The model file names no subsystems; reactions are grouped by the subsystem or pathway that their identifiers have in BiGG, VMH, KEGG or MetaCyc, so a group may be only a fragment of its pathway.
Identifiers like noz:DMB37_07705 are KEGG genes, often of other species, which seem to stand in for this genome's matching genes.

reaction | equation | compartment | EC | gene rule | PMID
2-Phospho-D-glycerate 2,3-phosphomutase | 3-Phosphoglycerate ⇌ 2-Phospho-D-glycerate | cytosol | 5.4.2.1, 5.4.2.11, 5.4.2.12 | noz:DMB37_07705 or fva:FV113G1_30420 | -
14-3-2-protein | 2-Phospho-D-glycerate ⇌ H2O + Phosphoenolpyruvate | cytosol | 4.2.1.11 | fva:FV113G1_02390 | -
ATP:pyruvate 2-O-phosphotransferase | ADP + Phosphoenolpyruvate + H+ ⇌ ATP + Pyruvate | cytosol | 2.7.1.40 | fva:FV113G1_15240 or fva:FV113G1_02380 | -
pyruvate synthase | Pyruvate + 2 Oxidizedferredoxin + CoA ⇌ CO2 + Acetyl-CoA + 2 Reducedferredoxin + H+ | cytosol | 1.2.7.-, 1.2.7.1 | fva:FV113G1_04670 or ful:C4N20_03945 or fva:FV113G1_27590 or fva:FV113G1_27510 or harc:HARCEL1_04935 or fva:FV113G1_09960 or fva:FV113G1_04700 or fva:FV113G1_27580 or fva:FV113G1_04690 | -
pyruvate dehydrogenase E1 component alpha subunit | Pyruvate + TPP + H+ → CO2 + 2-Hydroxyethyl-ThPP | cytosol | 1.2.4.1, 2.2.1.6, 4.1.1.1 | bfg:BF638R_2594 or rub:GBA63_11955 | -
(S)-Lactate:NAD+ oxidoreductase | NAD + L-Lactate ⇌ NADH + Pyruvate + H+ | cytosol | 1.1.1.27 | ful:C4N20_05575 | -
Gtp:Oxaloacetate Carboxy-Lyase (Adding Gtp;Phosphoenolpyruvate-Forming) | Oxaloacetate + GTP ⇌ CO2 + GDP + Phosphoenolpyruvate | cytosol | 4.1.1.32 | tbz:BK011_03200 | -
Protein-N(pai)-phosphohistidine:sugar N(pai)-phosphotransferase | Salicin + Protein N-pros-phosphohistidine ⇌ Salicin-6P + Protein histidine | cytosol | 2.7.1.69 | ful:C4N20_15545 or lsz:JCM16776_1699 or cbei:LF65_00757 | -
Salicin 6-phosphate glucohydrolase | Salicin-6P + H2O ⇌ Saligenin + beta-D-Glucose 6-phosphate | cytosol | 3.2.1.86 | fva:FV113G1_31180 | -
Glucokinase | beta-D-Glucose + ATP ⇌ beta-D-Glucose 6-phosphate + ADP + H+ | cytosol | 2.7.1.1, 2.7.1.2 | brh:RBRH_01407 or bpw:WESB_1395 or myl:C3E77_01360 or vil:CFK37_10350 or prd:F7984_12310 or bmj:BMULJ_00800 or fva:FV113G1_33290 or bhp:BHAMNSH16_02180 or ful:C4N20_09075 or mum:FCL38_14945 or pto:PTO1216 or ful:C4N20_05235 or masw:AM586_23275 | -
Glucose-6-Phosphate Isomerase | D-glucose-6-phosphate ⇌ beta-D-Glucose 6-phosphate | cytosol | 5.1.3.15, 5.3.1.9 | fva:FV113G1_35140 | -
Glucose-6-Phosphate Isomerase | beta-D-Glucose 6-phosphate ⇌ D-fructose-6-phosphate | cytosol | 5.3.1.9 | fva:FV113G1_35140 | -
Arbutin 6-phosphate glucohydrolase | Arbutin-6P + H2O ⇌ Quinol + beta-D-Glucose 6-phosphate | cytosol | 3.2.1.86 | fva:FV113G1_31180 | -
Protein-N(pai)-phosphohistidine:sugar N(pai)-phosphotransferase | Protein N-pros-phosphohistidine + ALPHA-D-GLUCOSE ⇌ Protein histidine + 6-O-phosphonato-alpha-D-glucopyranose | cytosol | 2.7.1.69 | ful:C4N20_15545 or fva:FV113G1_29840 or fva:FV113G1_16190 or lsz:JCM16776_1699 or ful:C4N20_03375 or too:C7K38_07900 or ful:C4N20_08450 or fva:FV113G1_05210 or fva:FV113G1_03950 | -
Protein-N(pai)-phosphohistidine:sugar N(pai)-phosphotransferase | Ursin + Protein N-pros-phosphohistidine ⇌ Arbutin-6P + Protein histidine | cytosol | 2.7.1.69 | ful:C4N20_15545 or lsz:JCM16776_1699 or cbei:LF65_00757 | -
ATP:alpha-D-glucose 6-phosphotransferase | ALPHA-D-GLUCOSE + ATP ⇌ 6-O-phosphonato-alpha-D-glucopyranose + ADP + H+ | cytosol | 2.7.1.1, 2.7.1.2 | brh:RBRH_01407 or bpw:WESB_1395 or myl:C3E77_01360 or vil:CFK37_10350 or prd:F7984_12310 or bmj:BMULJ_00800 or fva:FV113G1_33290 or bhp:BHAMNSH16_02180 or ful:C4N20_09075 or mum:FCL38_14945 or pto:PTO1216 or ful:C4N20_05235 or masw:AM586_23275 | -
RXN-6182 | 6-O-phosphonato-alpha-D-glucopyranose ⇌ 6-O-phosphonato-beta-D-fructofuranose | cytosol | 5.3.1.9 | fva:FV113G1_35140 | -
D-fructose 1,6-diphosphatase | 1,6-di-O-phosphonato-beta-D-fructofuranose + H2O ⇌ Phosphate + 6-O-phosphonato-beta-D-fructofuranose | cytosol | 3.1.3.11 | fva:FV113G1_10480 or fva:FV113G1_27730 | -
6-phosphofructokinase | ATP + 6-O-phosphonato-beta-D-fructofuranose ⇌ ADP + H+ + 1,6-di-O-phosphonato-beta-D-fructofuranose | cytosol | 2.7.1.11 | fva:FV113G1_07120 | -
1,6-Diphosphofructose aldolase | 1,6-di-O-phosphonato-beta-D-fructofuranose ⇌ Glycerone-phosphate + Glyceraldehyde3-phosphate | cytosol | 4.1.2.13 | dov:DSCO28_33870 or fva:FV113G1_22930 or ful:C4N20_04200 or fva:FV113G1_02330 | -
Triosephosphate Isomerase | Glyceraldehyde3-phosphate ⇌ Glycerone-phosphate | cytosol | 5.3.1.1 | ful:C4N20_08670 | -
3-phosphoglyceraldehyde dehydrogenase | NAD + Phosphate + Glyceraldehyde3-phosphate ⇌ 1,3-Bisphospho-D-glycerate + NADH + H+ | cytosol | 1.2.1.12, 1.2.1.59 | fva:FV113G1_01330 | -
3-PGK | ATP + 3-Phosphoglycerate ⇌ ADP + 1,3-Bisphospho-D-glycerate | cytosol | 2.7.2.3 | fva:FV113G1_01340 | -
Itp:Oxaloacetate Carboxy-Lyase (Adding Itp; Phosphoenolpyruvate-Forming) | Oxaloacetate + ITP → IDP + CO2 + Phosphoenolpyruvate | cytosol | 4.1.1.32 | tbz:BK011_03200 | -
Aldose 1-epimerase | D-Glucose ⇌ beta-D-Glucose | cytosol | 5.1.3.3 | fva:FV113G1_08440 or synp:Syn7502_02178 | -
Phosphoglucomutase | Glucose-1-phosphate ⇌ D-glucose-6-phosphate | cytosol | 5.4.2.2, 5.4.2.5 | scou:SCORR_v1c07590 or fva:FV113G1_24200 | -
ALCOHOL-DEHYDROG-RXN | Ethanol + NAD ⇌ NADH + H+ + Acetaldehyde | cytosol | 1.1.1.1, 1.1.1.71 | dor:Desor_1168 or fva:FV113G1_03390 | -
Alpha-D-Glucose-1-Phosphate Phosphohydrolase | H2O + Glucose-1-phosphate → Phosphate + ALPHA-D-GLUCOSE | cytosol | 3.1.3.10 | cbe:Cbei_4415 | -

Genes: noz:DMB37_07705, fva:FV113G1_30420, fva:FV113G1_04670, ful:C4N20_03945, fva:FV113G1_27590, fva:FV113G1_27510, harc:HARCEL1_04935, fva:FV113G1_09960, fva:FV113G1_04700, fva:FV113G1_27580, fva:FV113G1_04690, fva:FV113G1_15240, fva:FV113G1_02380, brh:RBRH_01407, bpw:WESB_1395, myl:C3E77_01360, vil:CFK37_10350, prd:F7984_12310, bmj:BMULJ_00800, fva:FV113G1_33290, bhp:BHAMNSH16_02180, ful:C4N20_09075, mum:FCL38_14945, pto:PTO1216, ful:C4N20_05235, masw:AM586_23275, fva:FV113G1_10480, fva:FV113G1_27730, ful:C4N20_15545, fva:FV113G1_29840, fva:FV113G1_16190, lsz:JCM16776_1699, ful:C4N20_03375, too:C7K38_07900, ful:C4N20_08450, fva:FV113G1_05210, fva:FV113G1_03950, cbei:LF65_00757, bfg:BF638R_2594, rub:GBA63_11955, tbz:BK011_03200, fva:FV113G1_07120, fva:FV113G1_35140, fva:FV113G1_08440, synp:Syn7502_02178, dov:DSCO28_33870, fva:FV113G1_22930, ful:C4N20_04200, fva:FV113G1_02330, ful:C4N20_08670, ful:C4N20_05575, scou:SCORR_v1c07590, fva:FV113G1_24200, dor:Desor_1168, fva:FV113G1_03390, fva:FV113G1_01330, cbe:Cbei_4415, fva:FV113G1_01340, fva:FV113G1_31180, fva:FV113G1_02390